AGORA2 Streptococcus agalactiae GB00002: Glycerophospholipid metabolism
Organism: Streptococcus agalactiae GB00002
134 reactions and 43 genes.

reaction | equation | compartment | EC | gene rule | PMID
14-methyl-hexa-decanoyl-ACP[acyl-carrier-protein] transferase | 14-methyl-hexa-decanoyl-ACP + CoA ⇌ acyl carrier protein + fa12coa,Anteiso-C17:0 CoA Anteisoheptadecanoyl-CoA | cytosol | 2.3.1.180 | WP_001044784.1 or SAG0300_RS117060 | -
2-methylbutanoyl-CoA[acyl-carrier-protein] transferase | 2-methylbutanoyl-CoA(4-) + acyl carrier protein ⇌ 2-methylbutanoyl-ACP,2-methylbutyryl-ACP + CoA | cytosol | 2.3.1.180 | WP_001044784.1 or SAG0300_RS117060 | -
12-methyl-tetra-decanoyl-ACP[acyl-carrier-protein] transferase | 12-methyl-tetra-decanoyl-ACP + CoA ⇌ acyl carrier protein + fa4coa,Anteiso-C15:0 CoA Anteisopentadecanoyl-CoA | cytosol | 2.3.1.180 | WP_001044784.1 or SAG0300_RS117060 | -
2-methylpropionyl-CoA[acyl-carrier-protein] transferase | acyl carrier protein + isobutyryl-CoA(4-) ⇌ 2-methylpropionyl-ACP,isobutyryl-ACP + CoA | cytosol | 2.3.1.180 | WP_001044784.1 or SAG0300_RS117060 | -
14-methyl-pentadecanoyl-ACP[acyl-carrier-protein] transferase | 14-methyl-pentadecanoyl-ACP + CoA ⇌ acyl carrier protein + fa6coa,Iso-C16:0 CoA Isohexadecanoyl-CoA | cytosol | 2.3.1.180 | WP_001044784.1 or SAG0300_RS117060 | -
15-methyl-hexa-decanoyl-ACP[acyl-carrier-protein] transferase | 15-methyl-hexa-decanoyl-ACP + CoA ⇌ acyl carrier protein + fa11coa, Iso-C17:0 CoA Isoheptadecanoyl-CoA | cytosol | 2.3.1.180 | SAG0300_RS117060 or WP_001044784.1 | -
13-methyl-tetra-decanoyl-ACP[acyl-carrier-protein] transferase | 13-methyl-tetra-decanoyl-ACP + CoA ⇌ acyl carrier protein + fa3coa,Iso-C15:0 CoA Isopentadecanoyl-CoA | cytosol | 2.3.1.180 | SAG0300_RS117060 or WP_001044784.1 | -
12-methyl-tridecanoyl-ACP[acyl-carrier-protein] transferase | 12-methyl-tridecanoyl-ACP + CoA ⇌ acyl carrier protein + fa1coa,Iso-C14:0 CoA Isotetradecanoyl-CoA | cytosol | 2.3.1.180 | SAG0300_RS117060 or WP_001044784.1 | -
3-methylbutanoyl-CoA[acyl-carrier-protein] transferase | acyl carrier protein + Isovaleryl-CoA ⇌ 3-methylbutanoyl-ACP,isovaleryl-ACP + CoA | cytosol | 2.3.1.180 | WP_001044784.1 or SAG0300_RS117060 | -
hexadecanoyl-ACP[acyl-carrier-protein] transferase | CoA + Palmitoyl-ACP (n-C16:0ACP) ⇌ acyl carrier protein + Palmitoyl-CoA (n-C16:0CoA) | cytosol | 2.3.1.180 | SAG0300_RS117060 or WP_001044784.1 | -
stearyl-ACP[acyl-carrier-protein] transferase | CoA + Octadecanoyl-ACP (n-C18:0ACP) ⇌ acyl carrier protein + Stearoyl-CoA (n-C18:0CoA) | cytosol | 2.3.1.180 | WP_001044784.1 or SAG0300_RS117060 | -
tetradecanoyl-ACP[acyl-carrier-protein] transferase | CoA + Myristoyl-ACP (n-C14:0ACP) ⇌ acyl carrier protein + Tetradecanoyl-CoA (n-C14:0CoA) | cytosol | 2.3.1.180 | SAG0300_RS117060 or WP_001044784.1 | -
myristoyl-1-acylglycerol-3-phosphate O-acyltransferase | 1-tetradecanoyl-sn-glycerol 3-phosphate + Tetradecanoyl-CoA (n-C14:0CoA) → CoA + 1,2-ditetradecanoyl-sn-glycerol 3-phosphate | cytosol | 2.3.1.51 | SAG0300_RS115255 | -
CDP-diacylglycerol synthetase (n-C14:0) | CTP + H+ + 1,2-ditetradecanoyl-sn-glycerol 3-phosphate → CDP-1,2-ditetradecanoylglycerol + Diphosphate | cytosol | 2.7.7.41 | SAG0300_RS112335 or QOR44_RS09075 [WP_000664686.1] | -
Phosphatidylglycerol synthase (n-C14:0) | CDP-1,2-ditetradecanoylglycerol + Glycerol 3-phosphate → CMP + H+ + Phosphatidylglycerophosphate (ditetradecanoyl, n-C14:0) | cytosol | 2.7.8.5 | SAG0300_RS117300 or WP_000976003.1 | -
phosphatidylglycerol phosphate phosphatase (n-C14:0) | H2O + Phosphatidylglycerophosphate (ditetradecanoyl, n-C14:0) → Phosphatidylglycerol (ditetradecanoyl, n-C14:0) + phosphate | cytosol | 3.1.3.27 | SAG0300_RS111480 | -
myristoyl-cardiolipin synthase | 2 Phosphatidylglycerol (ditetradecanoyl, n-C14:0) ⇌ cardiolipin (tetratetradecanoyl, n-C14:0) + Glycerol | cytosol | 2.7.8.- | SAG0300_RS114000 | -
palmitoyl-cardiolipin synthase | 2 Phosphatidylglycerol (dihexadecanoyl, n-C16:0) ⇌ cardiolipin (tetrahexadecanoyl, n-C16:0) + Glycerol | cytosol | 2.7.8.- | SAG0300_RS114000 | -
stearoyl-cardiolipin synthase | 2 Phosphatidylglycerol (dioctadecanoyl, n-C18:0) ⇌ cardiolipin (tetraoctadecanoyl, n-C18:0) + Glycerol | cytosol | 2.7.8.- | SAG0300_RS114000 | -
anteisopentadecanoyl-cardiolipin synthase | 2 Phosphatidylglycerol (12-methyl-tetradecanoyl, anteiso-C15) ⇌ cardiolipin (12-methyl-tetradecanoyl, anteiso-C15) + Glycerol | cytosol | 2.7.8.- | SAG0300_RS114000 | -
anteisoheptadecanoyl-cardiolipin synthase | 2 Phosphatidylglycerol (14-methyl-hexadecanoyl, anteiso-C17) ⇌ cardiolipin (14-methyl-hexadecanoyl, anteiso-C17) + Glycerol | cytosol | 2.7.8.- | SAG0300_RS114000 | -
isotetradecanoyl-cardiolipin synthase | 2 Phosphatidylglycerol (12-methyltridecanoyl, iso-C14) ⇌ cardiolipin (12-methyl-tridecanoyl, iso-C14) + Glycerol | cytosol | 2.7.8.- | SAG0300_RS114000 | -
isopentadecanoyl-cardiolipin synthase | 2 Phosphatidylglycerol (13-methyltetradecanoyl, iso-C15) ⇌ cardiolipin (13-methyl-tetradecanoyl, iso-C15) + Glycerol | cytosol | 2.7.8.- | SAG0300_RS114000 | -
isohexadecanoyl-cardiolipin synthase | 2 Phosphatidylglycerol (14-methylpentadecanoyl, iso-C16) ⇌ cardiolipin (14-methyl-pentadecanoyl, iso-C16) + Glycerol | cytosol | 2.7.8.- | SAG0300_RS114000 | -
isoheptadecanoyl-cardiolipin synthase | 2 Phosphatidylglycerol (15-methyl-hexadecanoyl, iso-C17) ⇌ cardiolipin (15-methyl-hexadecanoyl, iso-C17) + Glycerol | cytosol | 2.7.8.- | SAG0300_RS114000 | -
Glycerol dehydrogenase | Glycerol + NAD+ → glycerone + H+ + NADH | cytosol | 1.1.1.6 | (SAG0300_RS112925 or WP_000862123.1 or QOR44_RS09470 [WP_000210838.1] or SAG0300_RS111725) or (SAG0300_RS112925 or WP_000862123.1 or QOR44_RS09470 [WP_000210838.1] or SAG0300_RS111725) | -
Glycerol Kinase | ATP + Glycerol → ADP + Glycerol 3-phosphate + H+ | cytosol | 2.7.1.30 | glpK [WP_000093527.1] or SAG0300_RS113210 | -
glycerol-3-phosphate acyltransferase (C12:0) | Dodecanoyl-ACP (n-C12:0ACP) + Glycerol 3-phosphate → 1-acyl-sn-glycerol 3-phosphate(2-) + acyl carrier protein | cytosol | 2.3.1.15 | WP_001021319.1 or (SAG0300_RS113340 and SAG0300_RS118900) | -
1-tetradecanoyl-sn-glycerol 3-phosphate O-acyltransferase (n-C12:0) | 1-acyl-sn-glycerol 3-phosphate(2-) + Dodecanoyl-ACP (n-C12:0ACP) → acyl carrier protein + 1,2-didodecanoyl-sn-glycerol 3-phosphate | cytosol | 2.3.1.51 | SAG0300_RS115255 | -
CDP-diacylglycerol synthetase (n-C12:0) | CTP + H+ + 1,2-didodecanoyl-sn-glycerol 3-phosphate → CDP-1,2-didodecanoylglycerol + Diphosphate | cytosol | 2.7.7.41 | SAG0300_RS112335 or QOR44_RS09075 [WP_000664686.1] | -
Phosphatidylglycerol synthase (n-C12:0) | CDP-1,2-didodecanoylglycerol + Glycerol 3-phosphate → CMP + H+ + Phosphatidylglycerophosphate (didodecanoyl, n-C12:0) | cytosol | 2.7.8.5 | SAG0300_RS117300 or WP_000976003.1 | -
phosphatidylglycerol phosphate phosphatase (n-C14:0) | H2O + Phosphatidylglycerophosphate (didodecanoyl, n-C12:0) → Phosphatidylglycerol (didodecanoyl, n-C12:0) + phosphate | cytosol | 3.1.3.27 | SAG0300_RS111480 | -
glycerol-3-phosphate acyltransferase (C14:0) | Glycerol 3-phosphate + Myristoyl-ACP (n-C14:0ACP) → 1-tetradecanoyl-sn-glycerol 3-phosphate + acyl carrier protein | cytosol | 2.3.1.15 | WP_001021319.1 or (SAG0300_RS113340 and SAG0300_RS118900) | -
1-tetradecanoyl-sn-glycerol 3-phosphate O-acyltransferase (n-C14:0) | 1-tetradecanoyl-sn-glycerol 3-phosphate + Myristoyl-ACP (n-C14:0ACP) → acyl carrier protein + 1,2-ditetradecanoyl-sn-glycerol 3-phosphate | cytosol | 2.3.1.51 | SAG0300_RS115255 | -
glycerol-3-phosphate acyltransferase (C14:1) | Glycerol 3-phosphate + cis-tetradec-7-enoyl-[acyl-carrier protein] (n-C14:1) → 1-tetradec-7-enoyl-sn-glycerol 3-phosphate + acyl carrier protein | cytosol | 2.3.1.15 | WP_001021319.1 or (SAG0300_RS113340 and SAG0300_RS118900) | -
1-tetradec-7-enoyl-sn-glycerol 3-phosphate O-acyltransferase (n-C14:1) | 1-tetradec-7-enoyl-sn-glycerol 3-phosphate + cis-tetradec-7-enoyl-[acyl-carrier protein] (n-C14:1) → acyl carrier protein + 1,2-ditetradec-7-enoyl-sn-glycerol 3-phosphate | cytosol | 2.3.1.51 | SAG0300_RS115255 | -
CDP-diacylglycerol synthetase (n-C14:1) | CTP + H+ + 1,2-ditetradec-7-enoyl-sn-glycerol 3-phosphate → CDP-1,2-ditetradec-7-enoylglycerol + Diphosphate | cytosol | 2.7.7.41 | SAG0300_RS112335 or QOR44_RS09075 [WP_000664686.1] | -
Phosphatidylglycerol synthase (n-C14:1) | CDP-1,2-ditetradec-7-enoylglycerol + Glycerol 3-phosphate → CMP + H+ + Phosphatidylglycerophosphate (ditetradec-7-enoyl, n-C14:1) | cytosol | 2.7.8.5 | WP_000976003.1 or SAG0300_RS117300 | -
phosphatidylglycerol phosphate phosphatase (n-C14:1) | H2O + Phosphatidylglycerophosphate (ditetradec-7-enoyl, n-C14:1) → Phosphatidylglycerol (ditetradec-7-enoyl, n-C14:1) + phosphate | cytosol | 3.1.3.27 | SAG0300_RS111480 | -
glycerol-3-phosphate acyltransferase (C16:0) | Glycerol 3-phosphate + Palmitoyl-ACP (n-C16:0ACP) → 1-hexadecanoyl-sn-glycerol 3-phosphate + acyl carrier protein | cytosol | 2.3.1.15 | WP_001021319.1 or (SAG0300_RS118900 and SAG0300_RS113340) | -
palmitoyl-1-acylglycerol-3-phosphate O-acyltransferase | 1-hexadecanoyl-sn-glycerol 3-phosphate + Palmitoyl-CoA (n-C16:0CoA) → CoA + 1,2-dihexadecanoyl-sn-glycerol 3-phosphate | cytosol | 2.3.1.51 | SAG0300_RS115255 | -
CDP-diacylglycerol synthetase (n-C16:0) | CTP + H+ + 1,2-dihexadecanoyl-sn-glycerol 3-phosphate → CDP-1,2-dihexadecanoylglycerol + Diphosphate | cytosol | 2.7.7.41 | QOR44_RS09075 [WP_000664686.1] or SAG0300_RS112335 | -
Phosphatidylglycerol synthase (n-C16:0) | CDP-1,2-dihexadecanoylglycerol + Glycerol 3-phosphate → CMP + H+ + Phosphatidylglycerophosphate (dihexadecanoyl, n-C16:0) | cytosol | 2.7.8.5 | SAG0300_RS117300 or WP_000976003.1 | -
phosphatidylglycerol phosphate phosphatase (n-C16:0) | H2O + Phosphatidylglycerophosphate (dihexadecanoyl, n-C16:0) → Phosphatidylglycerol (dihexadecanoyl, n-C16:0) + phosphate | cytosol | 3.1.3.27 | SAG0300_RS111480 | -
1-hexadecanoyl-sn-glycerol 3-phosphate O-acyltransferase (n-C16:0) | 1-hexadecanoyl-sn-glycerol 3-phosphate + Palmitoyl-ACP (n-C16:0ACP) → acyl carrier protein + 1,2-dihexadecanoyl-sn-glycerol 3-phosphate | cytosol | 2.3.1.51 | SAG0300_RS115255 | -
glycerol-3-phosphate acyltransferase (C16:1) | Glycerol 3-phosphate + cis-hexadec-9-enoyl-[acyl-carrier protein] (n-C16:1) → 1-hexadec-9-enoyl-sn-glycerol 3-phosphate + acyl carrier protein | cytosol | 2.3.1.15 | WP_001021319.1 or (SAG0300_RS113340 and SAG0300_RS118900) | -
1-hexadec-7-enoyl-sn-glycerol 3-phosphate O-acyltransferase (n-C16:1) | 1-hexadec-9-enoyl-sn-glycerol 3-phosphate + cis-hexadec-9-enoyl-[acyl-carrier protein] (n-C16:1) → acyl carrier protein + 1,2-dihexadec-9-enoyl-sn-glycerol 3-phosphate | cytosol | 2.3.1.51 | SAG0300_RS115255 | -
CDP-diacylglycerol synthetase (n-C16:1) | CTP + H+ + 1,2-dihexadec-9-enoyl-sn-glycerol 3-phosphate → CDP-1,2-dihexadec-9-enoylglycerol + Diphosphate | cytosol | 2.7.7.41 | SAG0300_RS112335 or QOR44_RS09075 [WP_000664686.1] | -
Phosphatidylglycerol synthase (n-C16:1) | CDP-1,2-dihexadec-9-enoylglycerol + Glycerol 3-phosphate → CMP + H+ + Phosphatidylglycerophosphate (dihexadec-9-enoyl, n-C16:1) | cytosol | 2.7.8.5 | WP_000976003.1 or SAG0300_RS117300 | -
phosphatidylglycerol phosphate phosphatase (n-C16:1) | H2O + Phosphatidylglycerophosphate (dihexadec-9-enoyl, n-C16:1) → Phosphatidylglycerol (dihexadec-9-enoyl, n-C16:1) + phosphate | cytosol | 3.1.3.27 | SAG0300_RS111480 | -
glycerol-3-phosphate acyltransferase (C18:0) | Glycerol 3-phosphate + Octadecanoyl-ACP (n-C18:0ACP) → 1-octadecanoyl-sn-glycerol 3-phosphate + acyl carrier protein | cytosol | 2.3.1.15 | WP_001021319.1 or (SAG0300_RS118900 and SAG0300_RS113340) | -
stearoyl-1-acylglycerol-3-phosphate O-acyltransferase | 1-octadecanoyl-sn-glycerol 3-phosphate + Stearoyl-CoA (n-C18:0CoA) → CoA + 1,2-dioctadecanoyl-sn-glycerol 3-phosphate | cytosol | 2.3.1.51 | SAG0300_RS115255 | -
CDP-diacylglycerol synthetase (n-C18:0) | CTP + H+ + 1,2-dioctadecanoyl-sn-glycerol 3-phosphate → CDP-1,2-dioctadecanoylglycerol + Diphosphate | cytosol | 2.7.7.41 | SAG0300_RS112335 or QOR44_RS09075 [WP_000664686.1] | -
Phosphatidylglycerol synthase (n-C18:0) | CDP-1,2-dioctadecanoylglycerol + Glycerol 3-phosphate → CMP + H+ + Phosphatidylglycerophosphate (dioctadecanoyl, n-C18:0) | cytosol | 2.7.8.5 | SAG0300_RS117300 or WP_000976003.1 | -
phosphatidylglycerol phosphate phosphatase (n-C18:0) | H2O + Phosphatidylglycerophosphate (dioctadecanoyl, n-C18:0) → Phosphatidylglycerol (dioctadecanoyl, n-C18:0) + phosphate | cytosol | 3.1.3.27 | SAG0300_RS111480 | -
Phosphatidylserine syntase (n-C18:0) | CDP-1,2-dioctadecanoylglycerol + L-serine → CMP + H+ + phosphatidylserine (dioctadecanoyl, n-C18:0) | cytosol | 2.7.8.8 | - | -
Phosphatidylserine decarboxylase (n-C18:0) | H+ + phosphatidylserine (dioctadecanoyl, n-C18:0) → CO2 + phosphatidylethanolamine (dioctadecanoyl, n-C18:0) | cytosol | 4.1.1.65 | - | -
Phosphatidate phosphatase (n-C18:0) | H2O + 1,2-dioctadecanoyl-sn-glycerol 3-phosphate → 1,2-Diacyl-sn-glycerol (dioctadecanoyl, n-C18:0) + phosphate | cytosol | 3.1.3.4 | - | -
diacylglycerol kinase (n-C18:0) | 1,2-Diacyl-sn-glycerol (dioctadecanoyl, n-C18:0) + ATP → ADP + H+ + 1,2-dioctadecanoyl-sn-glycerol 3-phosphate | cytosol | 2.7.1.107 | WP_000744288.1 or WP_000177410.1 or SAG0300_RS110500 or WP_000833762.1 | -
1-octadecanoyl-sn-glycerol 3-phosphate O-acyltransferase (n-C18:0) | 1-octadecanoyl-sn-glycerol 3-phosphate + Octadecanoyl-ACP (n-C18:0ACP) → acyl carrier protein + 1,2-dioctadecanoyl-sn-glycerol 3-phosphate | cytosol | 2.3.1.51 | SAG0300_RS115255 | -
glycerol-3-phosphate acyltransferase (C18:1) | Glycerol 3-phosphate + cis-octadec-11-enoyl-[acyl-carrier protein] (n-C18:1) → 1-octadec-11-enoyl-sn-glycerol 3-phosphate + acyl carrier protein | cytosol | 2.3.1.15 | WP_001021319.1 or (SAG0300_RS113340 and SAG0300_RS118900) | -
1-octadec-7-enoyl-sn-glycerol 3-phosphate O-acyltransferase (n-C18:1) | 1-octadec-11-enoyl-sn-glycerol 3-phosphate + cis-octadec-11-enoyl-[acyl-carrier protein] (n-C18:1) → acyl carrier protein + 1,2-dioctadec-11-enoyl-sn-glycerol 3-phosphate | cytosol | 2.3.1.51 | SAG0300_RS115255 | -
CDP-diacylglycerol synthetase (n-C18:1) | CTP + H+ + 1,2-dioctadec-11-enoyl-sn-glycerol 3-phosphate → CDP-1,2-dioctadec-11-enoylglycerol + Diphosphate | cytosol | 2.7.7.41 | QOR44_RS09075 [WP_000664686.1] or SAG0300_RS112335 | -
Phosphatidylglycerol synthase (n-C18:1) | CDP-1,2-dioctadec-11-enoylglycerol + Glycerol 3-phosphate → CMP + H+ + Phosphatidylglycerophosphate (dioctadec-11-enoyl, n-C18:1) | cytosol | 2.7.8.5 | SAG0300_RS117300 or WP_000976003.1 | -
phosphatidylglycerol phosphate phosphatase (n-C18:1) | H2O + Phosphatidylglycerophosphate (dioctadec-11-enoyl, n-C18:1) → Phosphatidylglycerol (dioctadec-11-enoyl, n-C18:1) + phosphate | cytosol | 3.1.3.27 | SAG0300_RS111480 | -
anteisopentadecanoyl-glycerol-3-phosphate O-acyltransferase | fa4coa,Anteiso-C15:0 CoA Anteisopentadecanoyl-CoA + Glycerol 3-phosphate + H+ → 1-anteisopentadecanoyl-sn-glycerol 3-phosphate (12-methyl-tetradecanoyl, anteiso-C15) + CoA | cytosol | 2.3.1.15 | WP_001021319.1 or (SAG0300_RS113340 and SAG0300_RS118900) | -
anteisopentadecanoyl-1-acylglycerol-3-phosphate O-acyltransferase | 1-anteisopentadecanoyl-sn-glycerol 3-phosphate (12-methyl-tetradecanoyl, anteiso-C15) + fa4coa,Anteiso-C15:0 CoA Anteisopentadecanoyl-CoA → CoA + H+ + 1,2-dianteisopentadecanoyl-sn-glycerol 3-phosphate (12-methyl-tetradecanoyl, anteiso-C15) | cytosol | 2.3.1.51 | SAG0300_RS115255 | -
anteisopentadecanoyl-phosphatidate cytidylyltransferase | CTP + H+ + 1,2-dianteisopentadecanoyl-sn-glycerol 3-phosphate (12-methyl-tetradecanoyl, anteiso-C15) → CDP-1,2-dianteisopentadecanoylglycerol (12-methyl-tetradecanoyl, anteiso-C15) + Diphosphate | cytosol | 2.7.7.41 | SAG0300_RS112335 or QOR44_RS09075 [WP_000664686.1] | -
anteisopentadecanoyl-CDPdiacylglycerolsn-glycerol-3-phosphate 3-phosphatidyltransferase | CDP-1,2-dianteisopentadecanoylglycerol (12-methyl-tetradecanoyl, anteiso-C15) + Glycerol 3-phosphate → CMP + H+ + Phosphatidylglycerophosphate (12-methyl-tetradecanoyl, anteiso-C15) | cytosol | 2.7.8.5 | WP_000976003.1 or SAG0300_RS117300 | -
anteisopentadecanoyl-Phosphatidylglycerophosphate phosphohydrolase | H2O + Phosphatidylglycerophosphate (12-methyl-tetradecanoyl, anteiso-C15) → Phosphatidylglycerol (12-methyl-tetradecanoyl, anteiso-C15) + phosphate | cytosol | 3.1.3.27 | SAG0300_RS111480 | -
anteisoheptadecanoyl-glycerol-3-phosphate O-acyltransferase | fa12coa,Anteiso-C17:0 CoA Anteisoheptadecanoyl-CoA + Glycerol 3-phosphate → 1-anteisoheptadecanoyl-sn-glycerol 3-phosphate (14-methyl-hexadecanoyl, anteiso-C17) + CoA | cytosol | 2.3.1.15 | WP_001021319.1 or (SAG0300_RS118900 and SAG0300_RS113340) | -
anteisoheptadecanoyl-1-acylglycerol-3-phosphate O-acyltransferase | 1-anteisoheptadecanoyl-sn-glycerol 3-phosphate (14-methyl-hexadecanoyl, anteiso-C17) + fa12coa,Anteiso-C17:0 CoA Anteisoheptadecanoyl-CoA → CoA + 1,2-dianteisoheptadecanoyl-sn-glycerol 3-phosphate (14-methyl-hexadecanoyl, anteiso-C17) | cytosol | 2.3.1.51 | SAG0300_RS115255 | -
anteisoheptadecanoyl-phosphatidate cytidylyltransferase | CTP + H+ + 1,2-dianteisoheptadecanoyl-sn-glycerol 3-phosphate (14-methyl-hexadecanoyl, anteiso-C17) → CDP-1,2-dianteisoheptadecanoylglycerol (14-methyl-hexadecanoyl, anteiso-C17) + Diphosphate | cytosol | 2.7.7.41 | QOR44_RS09075 [WP_000664686.1] or SAG0300_RS112335 | -
anteisoheptadecanoyl-CDPdiacylglycerolsn-glycerol-3-phosphate 3-phosphatidyltransferase | CDP-1,2-dianteisoheptadecanoylglycerol (14-methyl-hexadecanoyl, anteiso-C17) + Glycerol 3-phosphate → CMP + H+ + Phosphatidylglycerophosphate (14-methyl-hexadecanoyl, anteiso-C17) | cytosol | 2.7.8.5 | SAG0300_RS117300 or WP_000976003.1 | -
anteisoheptadecanoyl-Phosphatidylglycerophosphate phosphohydrolase | H2O + Phosphatidylglycerophosphate (14-methyl-hexadecanoyl, anteiso-C17) → Phosphatidylglycerol (14-methyl-hexadecanoyl, anteiso-C17) + phosphate | cytosol | 3.1.3.27 | SAG0300_RS111480 | -
anteisoheptadecanoyl-CDPdiacylglycerol-serine O-phosphatidyltransferase | CDP-1,2-dianteisoheptadecanoylglycerol (14-methyl-hexadecanoyl, anteiso-C17) + L-serine → CMP + H+ + Phosphatidylserine (14-methyl-hexadecanoyl, anteiso-C17) | cytosol | 2.7.8.8 | - | -
anteisoheptadecanoyl-phosphatidylserine decarboxylase | H+ + Phosphatidylserine (14-methyl-hexadecanoyl, anteiso-C17) → CO2 + Phosphatidylethanolamine (14-methyl-hexadecanoyl, anteiso-C17) | cytosol | 4.1.1.65 | - | -
anteisoheptadecanoyl-phosphatidic acid phosphatase | H2O + 1,2-dianteisoheptadecanoyl-sn-glycerol 3-phosphate (14-methyl-hexadecanoyl, anteiso-C17) → 1,2-Dianteisoheptadecanoyl-sn-glycerol + phosphate | cytosol | 3.1.3.4 | - | -
anteisoheptadecanoyl-UDP-glucosyltransferase (monoglucosyl) | 1,2-Dianteisoheptadecanoyl-sn-glycerol + UDPglucose ⇌ H+ + Monoglucosyl-1,2 dianteisoheptadecanoylglycerol + UDP | cytosol | - | - | -
anteisoheptadecanoyl-UDP-glucosyltransferase (diglucosyl) | Monoglucosyl-1,2 dianteisoheptadecanoylglycerol + UDPglucose ⇌ Diglucosyl-1,2 dianteisoheptadecanoylglycerol + H+ + UDP | cytosol | - | - | -
anteisoheptadecanoyl-Diacylglycerol kinase | 1,2-Dianteisoheptadecanoyl-sn-glycerol + ATP → ADP + H+ + 1,2-dianteisoheptadecanoyl-sn-glycerol 3-phosphate (14-methyl-hexadecanoyl, anteiso-C17) | cytosol | 2.7.1.107 | WP_000833762.1 or WP_000744288.1 or WP_000177410.1 or SAG0300_RS110500 | -
isotetradecanoyl-glycerol-3-phosphate O-acyltransferase | Glycerol 3-phosphate + H+ + fa1coa,Iso-C14:0 CoA Isotetradecanoyl-CoA → 1-isotetradecanoyl-sn-glycerol 3-phosphate (12-methyl-tridecanoyl, iso-C14) + CoA | cytosol | 2.3.1.15 | WP_001021319.1 or (SAG0300_RS118900 and SAG0300_RS113340) | -
isotetradecanoyl-1-acylglycerol-3-phosphate O-acyltransferase | 1-isotetradecanoyl-sn-glycerol 3-phosphate (12-methyl-tridecanoyl, iso-C14) + fa1coa,Iso-C14:0 CoA Isotetradecanoyl-CoA → CoA + H+ + 1,2-diisotetradecanoyl-sn-glycerol 3-phosphate (12-methyl-tridecanoyl, iso-C14) | cytosol | 2.3.1.51 | SAG0300_RS115255 | -
isotetradecanoyl-phosphatidate cytidylyltransferase | CTP + H+ + 1,2-diisotetradecanoyl-sn-glycerol 3-phosphate (12-methyl-tridecanoyl, iso-C14) → CDP-1,2-diisotetradecanoylglycerol (12-methyl-tridecanoyl, iso-C14) + Diphosphate | cytosol | 2.7.7.41 | SAG0300_RS112335 or QOR44_RS09075 [WP_000664686.1] | -
isotetradecanoyl-CDPdiacylglycerolsn-glycerol-3-phosphate 3-phosphatidyltransferase | CDP-1,2-diisotetradecanoylglycerol (12-methyl-tridecanoyl, iso-C14) + Glycerol 3-phosphate → CMP + H+ + Phosphatidylglycerophosphate (12-methyltridecanoyl, iso-C14) | cytosol | 2.7.8.5 | WP_000976003.1 or SAG0300_RS117300 | -
isotetradecanoyl-Phosphatidylglycerophosphate phosphohydrolase | H2O + Phosphatidylglycerophosphate (12-methyltridecanoyl, iso-C14) → Phosphatidylglycerol (12-methyltridecanoyl, iso-C14) + phosphate | cytosol | 3.1.3.27 | SAG0300_RS111480 | -
isopentadecanoyl-glycerol-3-phosphate O-acyltransferase | Glycerol 3-phosphate + H+ + fa3coa,Iso-C15:0 CoA Isopentadecanoyl-CoA → 1-isopentadecanoyl-sn-glycerol 3-phosphate (13-methyl-tetradecanoyl, iso-C15) + CoA | cytosol | 2.3.1.15 | WP_001021319.1 or (SAG0300_RS113340 and SAG0300_RS118900) | -
isopentadecanoyl-1-acylglycerol-3-phosphate O-acyltransferase | 1-isopentadecanoyl-sn-glycerol 3-phosphate (13-methyl-tetradecanoyl, iso-C15) + fa3coa,Iso-C15:0 CoA Isopentadecanoyl-CoA → CoA + H+ + 1,2-diisopentadecanoyl-sn-glycerol 3-phosphate (13-methyl-tetradecanoyl, iso-C15) | cytosol | 2.3.1.51 | SAG0300_RS115255 | -
isopentadecanoyl-phosphatidate cytidylyltransferase | CTP + H+ + 1,2-diisopentadecanoyl-sn-glycerol 3-phosphate (13-methyl-tetradecanoyl, iso-C15) → CDP-1,2-diisopentadecanoylglycerol (13-methyl-tetradecanoyl, iso-C15) + Diphosphate | cytosol | 2.7.7.41 | QOR44_RS09075 [WP_000664686.1] or SAG0300_RS112335 | -
isopentadecanoyl-CDPdiacylglycerolsn-glycerol-3-phosphate 3-phosphatidyltransferase | CDP-1,2-diisopentadecanoylglycerol (13-methyl-tetradecanoyl, iso-C15) + Glycerol 3-phosphate → CMP + H+ + Phosphatidylglycerophosphate (13-methyltetradecanoyl, iso-C15) | cytosol | 2.7.8.5 | WP_000976003.1 or SAG0300_RS117300 | -
isopentadecanoyl-Phosphatidylglycerophosphate phosphohydrolase | H2O + Phosphatidylglycerophosphate (13-methyltetradecanoyl, iso-C15) → Phosphatidylglycerol (13-methyltetradecanoyl, iso-C15) + phosphate | cytosol | 3.1.3.27 | SAG0300_RS111480 | -
isohexadecanoyl-glycerol-3-phosphate O-acyltransferase | Glycerol 3-phosphate + H+ + fa6coa,Iso-C16:0 CoA Isohexadecanoyl-CoA → 1-isohexadecanoyl-sn-glycerol 3-phosphate (14-methyl-pentadecanoyl, iso-C16) + CoA | cytosol | 2.3.1.15 | WP_001021319.1 or (SAG0300_RS118900 and SAG0300_RS113340) | -
isohexadecanoyl-1-acylglycerol-3-phosphate O-acyltransferase | 1-isohexadecanoyl-sn-glycerol 3-phosphate (14-methyl-pentadecanoyl, iso-C16) + fa6coa,Iso-C16:0 CoA Isohexadecanoyl-CoA → CoA + H+ + 1,2-diisohexadecanoyl-sn-glycerol 3-phosphate (14-methyl-pentadecanoyl, iso-C16) | cytosol | 2.3.1.51 | SAG0300_RS115255 | -
isohexadecanoyl-phosphatidate cytidylyltransferase | CTP + H+ + 1,2-diisohexadecanoyl-sn-glycerol 3-phosphate (14-methyl-pentadecanoyl, iso-C16) → CDP-1,2-diisohexadecanoylglycerol (14-methyl-pentadecanoyl, iso-C16) + Diphosphate | cytosol | 2.7.7.41 | QOR44_RS09075 [WP_000664686.1] or SAG0300_RS112335 | -
isohexadecanoyl-CDPdiacylglycerolsn-glycerol-3-phosphate 3-phosphatidyltransferase | CDP-1,2-diisohexadecanoylglycerol (14-methyl-pentadecanoyl, iso-C16) + Glycerol 3-phosphate → CMP + H+ + Phosphatidylglycerophosphate (14-methylpentadecanoyl, iso-C16) | cytosol | 2.7.8.5 | SAG0300_RS117300 or WP_000976003.1 | -
isohexadecanoyl-Phosphatidylglycerophosphate phosphohydrolase | H2O + Phosphatidylglycerophosphate (14-methylpentadecanoyl, iso-C16) → Phosphatidylglycerol (14-methylpentadecanoyl, iso-C16) + phosphate | cytosol | 3.1.3.27 | SAG0300_RS111480 | -
isoheptadecanoyl-glycerol-3-phosphate O-acyltransferase | Glycerol 3-phosphate + fa11coa, Iso-C17:0 CoA Isoheptadecanoyl-CoA → 1-isoheptadecanoyl-sn-glycerol 3-phosphate (15-methyl-hexadecanoyl, iso-C17) + CoA | cytosol | 2.3.1.15 | WP_001021319.1 or (SAG0300_RS118900 and SAG0300_RS113340) | -
isoheptadecanoyl-1-acylglycerol-3-phosphate O-acyltransferase | 1-isoheptadecanoyl-sn-glycerol 3-phosphate (15-methyl-hexadecanoyl, iso-C17) + fa11coa, Iso-C17:0 CoA Isoheptadecanoyl-CoA → CoA + 1,2-diisoheptadecanoyl-sn-glycerol 3-phosphate (15-methyl-hexadecanoyl, iso-C17) | cytosol | 2.3.1.51 | SAG0300_RS115255 | -
isoheptadecanoyl-phosphatidate cytidylyltransferase | CTP + H+ + 1,2-diisoheptadecanoyl-sn-glycerol 3-phosphate (15-methyl-hexadecanoyl, iso-C17) → CDP-1,2-diisoheptadecanoylglycerol (15-methyl-hexadecanoyl, iso-C17) + Diphosphate | cytosol | 2.7.7.41 | SAG0300_RS112335 or QOR44_RS09075 [WP_000664686.1] | -
isoheptadecanoyl-CDPdiacylglycerolsn-glycerol-3-phosphate 3-phosphatidyltransferase | CDP-1,2-diisoheptadecanoylglycerol (15-methyl-hexadecanoyl, iso-C17) + Glycerol 3-phosphate → CMP + H+ + Phosphatidylglycerophosphate (15-methyl-hexadecanoyl, iso-C17) | cytosol | 2.7.8.5 | WP_000976003.1 or SAG0300_RS117300 | -
isoheptadecanoyl-Phosphatidylglycerophosphate phosphohydrolase | H2O + Phosphatidylglycerophosphate (15-methyl-hexadecanoyl, iso-C17) → Phosphatidylglycerol (15-methyl-hexadecanoyl, iso-C17) + phosphate | cytosol | 3.1.3.27 | SAG0300_RS111480 | -
isoheptadecanoyl-CDPdiacylglycerol-serine O-phosphatidyltransferase | CDP-1,2-diisoheptadecanoylglycerol (15-methyl-hexadecanoyl, iso-C17) + L-serine → CMP + H+ + Phosphatidylserine (15-methyl-hexadecanoyl, iso-C17) | cytosol | 2.7.8.8 | - | -
isoheptadecanoyl-phosphatidylserine decarboxylase | H+ + Phosphatidylserine (15-methyl-hexadecanoyl, iso-C17) → CO2 + Phosphatidylethanolamine (15-methyl-hexadecanoyl, iso-C17) | cytosol | 4.1.1.65 | - | -
isoheptadecanoyl-phosphatidic acid phosphatase | H2O + 1,2-diisoheptadecanoyl-sn-glycerol 3-phosphate (15-methyl-hexadecanoyl, iso-C17) → 1,2-Diisoheptadecanoyl-sn-glycerol + phosphate | cytosol | 3.1.3.4 | - | -
isoheptadecanoyl-Diacylglycerol kinase | 1,2-Diisoheptadecanoyl-sn-glycerol + ATP → ADP + H+ + 1,2-diisoheptadecanoyl-sn-glycerol 3-phosphate (15-methyl-hexadecanoyl, iso-C17) | cytosol | 2.7.1.107 | WP_000744288.1 or WP_000177410.1 or WP_000833762.1 or SAG0300_RS110500 | -
glycerol-3-phosphate cytidylyltransferase | CTP + Glycerol 3-phosphate + H+ → CDPglycerol + Diphosphate | cytosol | 2.7.7.39 | - | -
Glycerol-3-Phosphate Dehydrogenase (NAD) | Glycerol 3-phosphate + NAD+ ⇌ Dihydroxyacetone phosphate + H+ + NADH | cytosol | 1.1.1.94 | SAG0300_RS116765 or SAG0300_RS116765 | -
Alkaline Phosphatase | Dihydroxyacetone phosphate + H2O → glycerone + phosphate | cytosol | 3.1.3.1 | QOR44_RS06790 [WP_000721261.1] | -
glycerol-3-phosphate dehydrogenase (NADP) | Glycerol 3-phosphate + NADP+ → Dihydroxyacetone phosphate + H+ + NADPH | cytosol | 1.1.1.94 | SAG0300_RS116765 or SAG0300_RS116765 | -
glycerol-3-phosphate dehydrogenase (ubiquinone-8) | Glycerol 3-phosphate + Ubiquinone-8 → Dihydroxyacetone phosphate + Ubiquinol-8 | cytosol | 1.1.99.5 | WP_000166109.1 | -
glycerol 3 phosphate dehydrogenase FAD | FAD + Glycerol 3-phosphate → Dihydroxyacetone phosphate + FADH2 | cytosol | 1.1.5.3 | WP_000166109.1 | -
glycerol 3 phosphate oxidase | Glycerol 3-phosphate + O2 → Dihydroxyacetone phosphate + Hydrogen peroxide | cytosol | 1.1.3.21 | SAG0300_RS113205 or WP_000396081.1 | -
apolipoprotein N acyl transferase | Acetyl-CoA + H2O + 2,3,4,5-Tetrahydrodipicolinate ⇌ N Acetyl L 2 amino 6 oxopimelate + CoA | cytosol | 2.3.1.- | 1154891.3.1306.peg | -
CTP:D-fructose-6-phosphate 1-phosphotransferase | CTP + D-Fructose 6-phosphate ⇌ CDP + D-Fructose 1,6-bisphosphate + H+ | cytosol | - | SAG0300_RS116725 | -
diacylglycerol kinase (n-C12:0) | 1,2-Diacyl-sn-glycerol (didodecanoyl, n-C12:0) + ATP → ADP + H+ + 1,2-didodecanoyl-sn-glycerol 3-phosphate | cytosol | 2.7.1.107 | WP_000744288.1 or SAG0300_RS110500 or WP_000177410.1 or WP_000833762.1 | -
diacylglycerol kinase (n-C14:0) | 1,2-Diacyl-sn-glycerol (ditetradecanoyl, n-C14:0) + ATP → ADP + H+ + 1,2-ditetradecanoyl-sn-glycerol 3-phosphate | cytosol | 2.7.1.107 | WP_000744288.1 or WP_000833762.1 or WP_000177410.1 or SAG0300_RS110500 | -
diacylglycerol kinase (n-C14:1) | 1,2-Diacyl-sn-glycerol (ditetradec-7-enoyl, n-C14:1) + ATP → ADP + H+ + 1,2-ditetradec-7-enoyl-sn-glycerol 3-phosphate | cytosol | 2.7.1.107 | WP_000177410.1 or WP_000744288.1 or WP_000833762.1 or SAG0300_RS110500 | -
diacylglycerol kinase (n-C16:0) | 1,2-Diacyl-sn-glycerol (dihexadecanoyl, n-C16:0) + ATP → ADP + H+ + 1,2-dihexadecanoyl-sn-glycerol 3-phosphate | cytosol | 2.7.1.107 | WP_000177410.1 or WP_000744288.1 or WP_000833762.1 or SAG0300_RS110500 | -
diacylglycerol kinase (n-C16:1) | 1,2-Diacyl-sn-glycerol (dihexadec-9-enoyl, n-C16:1) + ATP → ADP + H+ + 1,2-dihexadec-9-enoyl-sn-glycerol 3-phosphate | cytosol | 2.7.1.107 | WP_000744288.1 or SAG0300_RS110500 or WP_000177410.1 or WP_000833762.1 | -
diacylglycerol kinase (n-C18:1) | 1,2-Diacyl-sn-glycerol (dioctadec-11-enoyl, n-C18:1) + ATP → ADP + H+ + 1,2-dioctadec-11-enoyl-sn-glycerol 3-phosphate | cytosol | 2.7.1.107 | SAG0300_RS110500 or WP_000744288.1 or WP_000177410.1 or WP_000833762.1 | -
Ethanolamine-Phosphate Cytidylyltransferase | (2-Aminoethyl)phosphonate + CTP + H+ → CMP-2-aminoethylphosphonate + Diphosphate | cytosol | 2.7.7.14 | SAG0300_RS111210 | -
Glycerophosphodiester Phosphodiesterase (Glycerophosphocholine) | sn-Glycero-3-phosphocholine + H2O → Choline + Glycerol 3-phosphate + H+ | cytosol | 3.1.4.2, 3.1.4.46 | SAG0300_RS119245 or WP_000942620.1 | -
Choline dehydrogenase (NADP) | Choline + NADP+ ⇌ betaine aldehyde + H+ + NADPH | cytosol | - | SAG0300_RS113505 or QOR44_RS07990 [WP_001200719.1] or SAG0300_RS113500 | -
Choline Kinase | ATP + Choline → ADP + choline phosphate(1-) + H+ | cytosol | 2.7.1.32 | SAG0300_RS119490 or WP_000659719.1 | -
Glycerophosphodiester phosphodiesterase (Glycerophosphoethanolamine) | sn-Glycero-3-phosphoethanolamine + H2O → Ethanolamine + Glycerol 3-phosphate + H+ | cytosol | 3.1.4.46 | SAG0300_RS119245 or WP_000942620.1 | -
Glycerophosphodiester phosphodiesterase (Glycerophosphoglycerol) | Glycerophosphoglycerol + H2O → Glycerol 3-phosphate + Glycerol + H+ | cytosol | 3.1.4.46 | SAG0300_RS119245 or WP_000942620.1 | -
anteisopentadecanoyl-Diacylglycerol kinase | 1,2-Dianteisopentadecanoyl-sn-glycerol + ATP → ADP + H+ + 1,2-dianteisopentadecanoyl-sn-glycerol 3-phosphate (12-methyl-tetradecanoyl, anteiso-C15) | cytosol | 2.7.1.107 | WP_000744288.1 or WP_000833762.1 or WP_000177410.1 or SAG0300_RS110500 | -
isohexadecanoyl-Diacylglycerol kinase | 1,2-Diisohexadecanoyl-sn-glycerol + ATP → ADP + H+ + 1,2-diisohexadecanoyl-sn-glycerol 3-phosphate (14-methyl-pentadecanoyl, iso-C16) | cytosol | 2.7.1.107 | SAG0300_RS110500 or WP_000744288.1 or WP_000177410.1 or WP_000833762.1 | -
isopentadecanoyl-Diacylglycerol kinase | 1,2-Diisopentadecanoyl-sn-glycerol + ATP → ADP + H+ + 1,2-diisopentadecanoyl-sn-glycerol 3-phosphate (13-methyl-tetradecanoyl, iso-C15) | cytosol | 2.7.1.107 | WP_000177410.1 or WP_000744288.1 or WP_000833762.1 or SAG0300_RS110500 | -
isotetradecanoyl-Diacylglycerol kinase | 1,2-Diisotetradecanoyl-sn-glycerol + ATP → ADP + H+ + 1,2-diisotetradecanoyl-sn-glycerol 3-phosphate (12-methyl-tridecanoyl, iso-C14) | cytosol | 2.7.1.107 | SAG0300_RS110500 or WP_000744288.1 or WP_000177410.1 or WP_000833762.1 | -
Lysolecithin 2,3-acylmutase | 2-Acyl-Sn-Glycero-3-Phosphocholine ⇌ lysophosphatidylcholine | cytosol | - | SAG0300_RS114750 or glmM [WP_000521427.1] | -
CTP:N-methylethanolamine-phosphate cytidylyltransferase | N-methylethanolaminium phosphate(1-) + CTP + H+ ⇌ CDP-N-methylethanolamine + Diphosphate | cytosol | - | SAG0300_RS115965 or WP_001865311.1 | -
Phosphoethanolamine Cytidyltransferase | CTP + O-phosphonatoethanaminium(1-) + H+ → CDP-ethanolamine(1-) + Diphosphate | cytosol | 2.7.7.14 | SAG0300_RS111210 | -
Alkyl Acylglycerol Phosphoethanolamine Transferase | 1-alkyl 2-acylglycerol + CDP-ethanolamine(1-) + H+ → 1-alkyl 2-acylglycerol 3-phosphoethanolamine + CMP + H2O | cytosol | - | SAG0300_RS113135 or WP_000480019.1 | -